De Novo Triacylglycerol Biosynthesis TG(22:0/14:1(9Z)/22:2(13Z,16Z)) (SMP0169497)

Organism: Rattus norvegicus
Category: Metabolite Pathway / Metabolic
Propagated by homology from SMP0019645

Summary:
A triglyceride (TG, triacylglycerol, TAG, or triacylglyceride) is an ester derived from glycerol and three fatty acids. Triglycerides are the main constituents of body fat in humans and other animals, as well as vegetable fat. They are also present in the blood to enable the bidirectional transference of adipose fat and blood glucose from the liver, and are a major component of human skin oils. (Wikipedia) De novo biosynthesis of triglycerides is also known as the phosphatidic acid pathway, and it is mainly associated with the liver and adipose tissue. All membrane-localized enzymes are coloured dark green in the image. First, dihydroxyacetone phosphate (or glycerone phosphate) from glycolysis is used by the cytosolic enzyme glycerol-3-phosphate dehydrogenase [NAD(+)] to synthesize sn-glycerol 3-phosphate. Second, the mitochondrial outer membrane enzyme glycerol-3-phosphate acyltransferase esterifies an acyl-group to the sn-1 position of sn-glycerol 3-phosphate to form 1-acyl-sn-glycerol 3-phosphate (lysophosphatidic acid or LPA). The next three steps are localized to the endoplasmic reticulum membrane. The enzyme 1-acyl-sn-glycerol-3-phosphate acyltransferase converts LPA into phosphatidic acid (1,2-diacyl-sn-glycerol 3-phosphate) by esterifying an acyl-group to the sn-2 position of the glycerol backbone. Next, magnesium-dependent phosphatidate phosphatase catalyzes the conversion of phosphatidic acid into diacylglycerol. Last, the enzyme diacylglycerol O-acyltransferase synthesizes triacylglycerol from diacylglycerol and a fatty acyl-CoA.

Reactions among these elements:
1. Dihydroxyacetone phosphate + NADH => Glycerol 3-phosphate + NAD; enzyme: Glycerol-3-phosphate dehydrogenase [NAD(+)], cytoplasmic
2. Docosanoyl-CoA + Glycerol 3-phosphate => Coenzyme A + LysoPA(22:0/0:0); enzyme: Glycerol-3-phosphate acyltransferase (Gpat2)
3. LysoPA(22:0/0:0) + Myristoleoyl-CoA => Coenzyme A + PA(22:0/14:1(9Z)); enzyme: 1-Acyl-sn-glycerol-3-phosphate acyltransferase
4. PA(22:0/14:1(9Z)) + Water => DG(22:0/14:1(9Z)/0:0) + Phosphate; enzyme: Phosphatidate phosphatase
5. DG(22:0/14:1(9Z)/0:0) + Docosadienoyl-CoA => TG(22:0/14:1(9Z)/22:2(13Z,16Z)) + Coenzyme A; enzyme: Diacylglycerol O-acyltransferase

Proteins:
Glycerol-3-phosphate dehydrogenase [NAD(+)], cytoplasmic (Gpd1, Q5I0F4)

Metabolites:
Coenzyme A; DG(22:0/14:1(9Z)/0:0); Dihydroxyacetone phosphate; Docosadienoyl-CoA; Docosanoyl-CoA; Glycerol 3-phosphate; Hydrogen Ion; LysoPA(22:0/0:0); Myristoleoyl-CoA; NAD; NADH; PA(22:0/14:1(9Z)); Phosphate; TG(22:0/14:1(9Z)/22:2(13Z,16Z)); Water

References:
PMID 15057822, PMID 22673903